Pantothenate and CoA biosynthesis in Gardnerella vaginalis
Subsystem of 2702.452 (emmamglass/bacterialvaginosis_interactions), a genome-scale metabolic model of Gardnerella vaginalis. It holds 9 reactions and 6 genes.
The model file names no subsystems; reactions are grouped by the subsystem or pathway that their identifiers have in BiGG, VMH, KEGG or MetaCyc, so a group may be only a fragment of its pathway.
Identifiers like gvg:HMPREF0421_20203 are KEGG genes, often of other species, which seem to stand in for this genome's matching genes.

1. (R)-Pantoate:NADP+ 2-oxidoreductase, EC 1.1.1.169
   NADP + Pantoate <=> NADPH + 2-Dehydropantoate + H+  (cytosol)
   Genes: gvg:HMPREF0421_20203

2. CoA:apo-[acyl-carrier-protein] pantetheinephosphotransferase, EC 2.7.8.-, 2.7.8.7
   apo-ACP + CoA <=> Adenosine 3-5-bisphosphate + ACP  (cytosol)
   Genes: gvh:HMPREF9231_0309

3. Acetolactate Synthase, EC 2.2.1.6
   2 Pyruvate + H+ => ALCTT + CO2  (cytosol)
   Genes: gvg:HMPREF0421_20896

4. ATP:pantothenate 4'-phosphotransferase, EC 2.7.1.33, 2.7.1.34
   Pantetheine + ATP <=> Phosphopantetheine + ADP + H+  (cytosol)
   Genes: gvh:HMPREF9231_0649

5. Pantetheine-Phosphate Adenylyltransferase, EC 2.7.7.3
   Phosphopantetheine + ATP => PPi + Dephospho-CoA  (cytosol)
   Genes: gvh:HMPREF9231_0402

6. Dephospho-Coa Kinase, EC 2.7.1.24
   Dephospho-CoA + ATP => ADP + CoA + H+  (cytosol)
   Genes: gvg:HMPREF0421_20978

7. ATP:pantothenate 4'-phosphotransferase, EC 2.7.1.33
   N-Pantothenoylcysteine + ATP <=> (R)-4'-Phosphopantothenoyl-L-cysteine + ADP + H+  (cytosol)
   Genes: gvh:HMPREF9231_0649

8. (R)-pantetheine amidohydrolase, EC 3.5.1.92
   H2O + Pantetheine <=> Cysteamine + PAN  (cytosol)

9. ATP:pantothenate 4'-phosphotransferase, EC 2.7.1.33
   PAN + ATP <=> 4-phosphopantothenate + ADP + H+  (cytosol)
   Genes: gvh:HMPREF9231_0649

Genes: gvg:HMPREF0421_20203, gvh:HMPREF9231_0309, gvg:HMPREF0421_20978, gvh:HMPREF9231_0402, gvg:HMPREF0421_20896, gvh:HMPREF9231_0649